Pathway: Inositol phosphate metabolism - Mycobacteroides abscessus subsp. bolletii 50594
KEGG pathway mabb00562
Organism: Mycobacteroides abscessus subsp. bolletii 50594 (Prokaryotes > Bacteria > Actinomycetota > Mycobacteroides)
Projected from a reference pathway through KEGG orthologs, so not all of it need apply to this organism.
Class: Metabolism > Carbohydrate metabolism

Reactions
  1D-myo-Inositol 3-phosphate => myo-Inositol. 1D-myo-Inositol 3-phosphate + H2O <=> myo-Inositol + Orthophosphate (R01187, EC 3.1.3.25). Catalysed by myo-inositol-1(or 4)-monophosphatase: MASS_2612, MASS_2943.
  1-Phosphatidyl-D-myo-inositol => Inositol 1-phosphate. 1-Phosphatidyl-D-myo-inositol + H2O <=> Inositol 1-phosphate + 1,2-Diacyl-sn-glycerol (R03332, EC 3.1.4.3). Catalysed by phospholipase C: MASS_0524.
  Inositol 1-phosphate => myo-Inositol. Inositol 1-phosphate + H2O <=> myo-Inositol + Orthophosphate (R01185, EC 3.1.3.25). Catalysed by myo-inositol-1(or 4)-monophosphatase: MASS_2612, MASS_2943.
  3-Oxopropanoate => Acetyl-CoA. 3-Oxopropanoate + CoA + NAD+ <=> Acetyl-CoA + CO2 + NADH + H+ (R00705, EC 1.2.1.18, 1.2.1.27). Catalysed by malonate-semialdehyde dehydrogenase (acetylating) / methylmalonate-semialdehyde dehydrogenase: MASS_1187.
  3-Oxopropanoate => Acetyl-CoA. 3-Oxopropanoate + CoA + NADP+ <=> Acetyl-CoA + CO2 + NADPH + H+ (R00706, EC 1.2.1.18). Catalysed by malonate-semialdehyde dehydrogenase (acetylating) / methylmalonate-semialdehyde dehydrogenase: MASS_1187.
  Glycerone phosphate => D-Glyceraldehyde 3-phosphate. D-Glyceraldehyde 3-phosphate <=> Glycerone phosphate (R01015, EC 5.3.1.1). Catalysed by triosephosphate isomerase (TIM): MASS_2717.
  1D-myo-Inositol 3-phosphate => 1-Phosphatidyl-1D-myo-inositol 3-phosphate. 1D-myo-Inositol 3-phosphate + CDP-diacylglycerol <=> 1-Phosphatidyl-1D-myo-inositol 3-phosphate + CMP (R13328, EC 2.7.8.-). Catalysed by phosphatidylinositol phosphate synthase: MASS_2837.
  myo-Inositol 4-phosphate => myo-Inositol. myo-Inositol 4-phosphate + H2O <=> myo-Inositol + Orthophosphate (R01186, EC 3.1.3.25). Catalysed by myo-inositol-1(or 4)-monophosphatase: MASS_2612, MASS_2943.
  D-Glucose 6-phosphate <=> 1D-myo-Inositol 3-phosphate (R07324, EC 5.5.1.4). Catalysed by myo-inositol-1-phosphate synthase: MASS_4908.
